Path2Models BMID000000142055: C5-Branched dibasic acid metabolism
Organism: Pseudomonas denitrificans ATCC 13867
5 reactions and 10 genes.
The model assigns no subsystems; reactions are grouped by the KEGG pathway of their KEGG reaction, so a group may be only a fragment of its pathway. Arrows are two-way because the pipeline did not curate directions.

1. R03898, EC 4.2.1.35
   H2O + citraconate(2-) <-> D-erythro-3-methylmalate(2-)  (intracellular)
   Genes: H681_16715 or H681_16720
   KEGG R03898

2. (2R,3S)-3-methylmalate:NAD+ oxidoreductase, EC 1.1.1.85, 1.1.1.n5
   NADH(2-) + CO(2) + 2-oxobutanoate <-> D-erythro-3-methylmalate(2-) + NAD(+)  (intracellular)
   Genes: H681_16705
   KEGG R00994

3. (R)-2-Methylmalate hydro-lyase, EC 4.2.1.35
   H2O + citraconate(2-) <-> D-citramalate(2-)  (intracellular)
   Genes: H681_16715 or H681_16720
   KEGG R03896

4. pyruvate:pyruvate acetaldehydetransferase (decarboxylating), EC 2.2.1.6, 4.1.3.18
   H(+) + 2 pyruvate <-> CO(2) + 2-acetyllactate  (intracellular)
   Genes: H681_08120 or H681_11040 or H681_19065 or H681_20865 or H681_20870
   KEGG R00006, R00226

5. Itaconate:CoA ligase (ADP-forming), EC 6.2.1.5
   CoA + itaconate(2-) + ATP <-> itaconyl-CoA(5-) + ADP + phosphate  (intracellular)
   Genes: H681_13945 or H681_13950
   KEGG R02404